Alanine, aspartate and glutamate metabolism in Veillonella dispar
Subsystem of 39778.224 (emmamglass/PATHGENN), a genome-scale metabolic model of Veillonella dispar. It holds 15 reactions and 17 genes.
The model file names no subsystems; reactions are grouped by the subsystem or pathway that their identifiers have in BiGG, VMH, KEGG or MetaCyc, so a group may be only a fragment of its pathway.
Gene identifiers with a prefix, such as vdn:NCTC11831_00374, appear to be sequence matches in KEGG and can belong to other species.

reaction | equation | compartment | EC | gene rule | PMID
rxn24177_c: 2-Oxosuccinamate amidohydrolase | 2-Oxosuccinamate + H2O <=> NH3 + Oxaloacetate | cytosol | 3.5.1.-, 3.5.1.3 | vdn:NCTC11831_00374 | -
rxn30355_c: 2-oxoglutarate-glutamate aminotransferase | 2-Oxoglutarate + L-Aspartate <=> L-Glutamate + Oxaloacetate | cytosol | 2.6.1.1 | vdn:NCTC11831_00056 | -
rxn19836_c: Glutamate-Ammonia Ligase | ATP + NH3 + L-Glutamate => ADP + Phosphate + L-Glutamine + H+ | cytosol | 6.3.1.2 | vdn:NCTC11831_01056 | -
rxn30680_c: GLUN | H2O + L-Glutamine => NH3 + L-Glutamate | cytosol | 3.5.1.2, 3.5.1.38, 6.3.5.4 | haxi:HAALTHF_04080n or vdn:NCTC11831_01375 or vdn:NCTC11831_01376 | -
rxn27889_c: GOGAT | NADP + 2 L-Glutamate <=> NADPH + 2-Oxoglutarate + L-Glutamine + H+ | cytosol | 1.4.1.13 | vdn:NCTC11831_01882 or dori:FH5T_11755 or vdn:NCTC11831_01804 | -
rxn31885_c: 2-Oxoglutaramate amidohydrolase | 2-Oxoglutaramate + H2O <=> NH3 + 2-Oxoglutarate | cytosol | 3.5.1.-, 3.5.1.111, 3.5.1.3 | vdn:NCTC11831_00374 | -
rxn27887_c: Glutamate Dehydrogenase 2 | H2O + NADP + L-Glutamate <=> NADPH + NH3 + 2-Oxoglutarate + H+ | cytosol | 1.4.1.3, 1.4.1.4 | vdn:NCTC11831_01882 or vdn:NCTC11831_01677 or dori:FH5T_11755 or vdn:NCTC11831_01804 | -
rxn19827_c: L-Glutamate:NAD+ oxidoreductase (deaminating) | H2O + NAD + L-Glutamate <=> NADH + NH3 + 2-Oxoglutarate + H+ | cytosol | 1.4.1.2, 1.4.1.3, 1.4.1.4 | vdn:NCTC11831_01677 | -
rxn38046_c: AS | H2O + ATP + L-Aspartate + L-Glutamine => PPi + AMP + L-Glutamate + 2 H+ + L-Asparagine | cytosol | 6.3.5.4 | cai:Caci_5966 | -
rxn32371_c: Glucosamine--Fructose-6-Phosphate Aminotransferase (Isomerizing) | L-Glutamine + D-fructose-6-phosphate <=> D-Glucosamine phosphate + L-Glutamate | cytosol | 2.6.1.16 | vdn:NCTC11831_00285 | -
rxn30618_c: ASNN | L-Asparagine + H2O => L-Aspartate + NH3 | cytosol | 3.5.1.1, 3.5.1.38 | vdn:NCTC11831_00264 | -
rxn00347_c: L-Aspartate ammonia-lyase | L-Aspartate <=> NH3 + Fumarate | cytosol | 3.5.1.38, 4.3.1.1 | vdn:NCTC11831_01621 | -
rxn27716_c: 2-(Nomega-L-arginino)succinate arginine-lyase (fumarate-forming) | L-Argininosuccinate <=> L-Arginine + Fumarate | cytosol | 4.3.2.1 | vdn:NCTC11831_01703 | -
rxn27717_c: ARGSS | Citrulline + ATP + L-Aspartate => PPi + AMP + 2 H+ + L-Argininosuccinate | cytosol | 6.3.4.5 | vdn:NCTC11831_01704 | -
rxn32557_c: Alanine--Glyoxylate Aminotransferase | L-Alanine + Glyoxalate <=> Pyruvate + Glycine | cytosol | 2.6.1.44 | oar:OA238_c05570 | -